Transport, Outer Membrane in an organism or community that the file does not name
Subsystem of SRR9206497.asm1 (Gibbons-Lab/2021_microbiome_course_data), a genome-scale metabolic model of an organism or community that the file does not name. It holds 39 reactions and 8 genes.
The model file names no subsystems; reactions are grouped by the subsystem or pathway that their identifiers have in BiGG, VMH, KEGG or MetaCyc, so a group may be only a fragment of its pathway.

- 1,4-alpha-D-glucan [extracellular space] → 1,4-alpha-D-glucan [periplasm]. 1,4-alpha-D-glucan transport via diffusion (extracellular to periplasm) irreversible (EC 2.4.1.161), no gene assigned.
- 2,5-diketo-D-gluconate [extracellular space] ⇌ 2,5-diketo-D-gluconate [periplasm]. 2 5 diketo D gluconate transport via diffusion  extracellular to periplasm, no gene assigned.
- 2-Dehydro-D-gluconate [extracellular space] ⇌ 2-Dehydro-D-gluconate [periplasm]. Ketogluconate transport via diffusion  extracellular to periplasm, no gene assigned.
- 4 Oxopentanoate [extracellular space] ⇌ 4 Oxopentanoate [periplasm]. 4 Oxopentanoate transport via diffusion, no gene assigned.
- Ampicillin [extracellular space] ⇌ Ampicillin [periplasm]. Ampicilin transport  extracellular, no gene assigned.
- L-Carnosine [extracellular space] ⇌ L-Carnosine [periplasm]. L Carnosine transport via diffusion  extracellular to periplasm, no gene assigned.
- Chloramphenicol [periplasm] + H+ [periplasm] → Chloramphenicol [extracellular space] + H+ [cytosol]. Chloramphenicol transport via TolC system, encoded by k141_59_16 or (k141_111_24 and k141_71_31) or (k141_55_2 and k141_71_30 and k141_71_31).
- Carbon monoxide [extracellular space] ⇌ Carbon monoxide [periplasm]. Co transport via diffusion (extracellular to periplasm), spontaneous (no gene).
- Doxorubicin [periplasm] + H+ [periplasm] → Doxorubicin [extracellular space] + H+ [cytosol]. Doxorubicin transport via TolC system, encoded by k141_111_24 and k141_71_31.
- Fe(III)dicitrate [extracellular space] + H+ [periplasm] → Fe(III)dicitrate [periplasm] + H+ [cytosol]. Ferric-dicitrate transport via ton system (extracellular), encoded by k141_78_45.
- Fe-enterobactin [extracellular space] + H+ [periplasm] → Fe-enterobactin [periplasm] + H+ [cytosol]. Fe-enterobactin transport via ton system (extracellular), encoded by k141_78_45.
- Fusidic acid [periplasm] + H+ [periplasm] → Fusidic acid [extracellular space] + H+ [cytosol]. Fusidic acid transport via TolC system, encoded by k141_111_24 and k141_71_31.
- Bicarbonate [extracellular space] ⇌ Bicarbonate [periplasm]. Bicarbonate transport via diffusion (extracellular to periplasm), no gene assigned.
- Heptanoate [extracellular space] → Heptanoate [periplasm]. Heptanoate transport via diffusion  extracellular to periplasm, no gene assigned.
- Maltose [extracellular space] → Maltose [periplasm]. MaltoseMaltotriose transport via diffusion (extracellular to periplasm) irreversible, no gene assigned.
- 5-Methylcytosine [extracellular space] ⇌ 5-Methylcytosine [periplasm]. Cytosine transport in via diffusion, no gene assigned.
- 1-O-methyl-Beta-D-glucuronate [extracellular space] ⇌ 1-O-methyl-Beta-D-glucuronate [periplasm]. 1-O-methyl-Beta-D-glucuronate via diffusion (extracellular), no gene assigned.
- M-Xylene [extracellular space] ⇌ M-Xylene [periplasm]. M xylene  outer membrane porin transport, no gene assigned.
- Phenylethyl alcohol [extracellular space] ⇌ Phenylethyl alcohol [periplasm]. Phenylethanol transport difusion, no gene assigned.
- 7 Phenylheptanoic acid [extracellular space] → 7 Phenylheptanoic acid [periplasm]. 7 Phenylheptanoic acid transport via diffusion  extracellular to periplasm, no gene assigned.
- 6 Phenylhexanoic acid [extracellular space] → 6 Phenylhexanoic acid [periplasm]. 6 Phenylhexanoic transport via diffusion  extracellular to periplasm, no gene assigned.
- 8 Phenyloctanoic acid [extracellular space] → 8 Phenyloctanoic acid [periplasm]. 8 Phenyloctanoic acid transport via diffusion  extracellular to periplasm, no gene assigned.
- 5 phenylvaleric acid [extracellular space] → 5 phenylvaleric acid [periplasm]. 5 Phenylvaleric acid transport via diffusion  extracellular to periplasm, no gene assigned.
- Pentanoate [extracellular space] ⇌ Pentanoate [periplasm]. Pentanoate transport via diffusion (extracellular to periplasm), no gene assigned.
- P-methyltoluene [extracellular space] ⇌ P-methyltoluene [periplasm]. P xylene  outer membrane porin transport, no gene assigned.
- 3 hydroxyheptanoic acid [periplasm] ⇌ 3 hydroxyheptanoic acid [extracellular space]. R 3 Hydroxy acid transport diffusion C70  extracellular to periplasm, no gene assigned.
- 3 Hydroxy 5 phenylpentanoic acic [periplasm] ⇌ 3 Hydroxy 5 phenylpentanoic acic [extracellular space]. R 3 Hydroxyphenyl acid transport diffusion C50  extracellularperiplasm, no gene assigned.
- 3 Hydroxy 6 phenylhexanoic acid [periplasm] ⇌ 3 Hydroxy 6 phenylhexanoic acid [extracellular space]. R 3 Hydroxyphenyl acid transport diffusion C60  extracellularperiplasm, no gene assigned.
- 3 Hydroxy 7 phenylheptanoic acid [periplasm] ⇌ 3 Hydroxy 7 phenylheptanoic acid [extracellular space]. R 3 Hydroxyphenyl acid transport diffusion C70  extracellularperiplasm, no gene assigned.
- 3 Hydroxy 8 phenyloctanoic acid [periplasm] ⇌ 3 Hydroxy 8 phenyloctanoic acid [extracellular space]. R 3 Hydroxyphenyl acid transport diffusion C80  extracellularperiplasm, no gene assigned.
- H+ [periplasm] + Salmochelin-S4-Fe-III [extracellular space] → H+ [cytosol] + Salmochelin-S4-Fe-III [periplasm]. Salmochelin S4 Fe III transport via ton system extracellular, encoded by k141_61_8 or k141_78_45.
- H+ [periplasm] + Siroheme [extracellular space] → H+ [cytosol] + Siroheme [periplasm]. Siroheme ton dependend transport system  extracellular to periplasm, encoded by k141_36_67.
- 2 4 6 Trinitrotoluene [extracellular space] → 2 4 6 Trinitrotoluene [periplasm]. Trinitrotoluene transport via diffusion  extracellular to periplasm  irreversible, no gene assigned.
- Toluene [extracellular space] ⇌ Toluene [periplasm]. Toluene  outer membrane porin transport, no gene assigned.
- H+ [periplasm] + Tetracycline [periplasm] → H+ [cytosol] + Tetracycline [extracellular space]. Tetracycline transport via TolC system, encoded by k141_59_16 or (k141_111_24 and k141_71_31) or (k141_55_2 and k141_71_30 and k141_71_31).
- Novobiocin [extracellular space] ⇌ Novobiocin [periplasm]. Novobiocin transport via diffusion (extracellular to periplasm), spontaneous (no gene).
- H+ [periplasm] + Novobiocin [periplasm] → H+ [cytosol] + Novobiocin [extracellular space]. Novobiocin transport via TolC system, encoded by k141_111_24 and k141_71_31.
- Protoheme [periplasm] → Protoheme [extracellular space]. Protoheme transport irreversible out via diffusion (periplasm to extracellular), no gene assigned.
- H+ [periplasm] + Protoheme [extracellular space] → H+ [cytosol] + Protoheme [periplasm]. Heme ton dependend transport system  extracellular to periplasm, encoded by k141_36_67.